1702221.0 (lanl/friendlyNets): Ubiquinone and other terpenoid-quinone biosynthesis
Organism: Faecalibaculum rodentium
11 reactions and 6 genes.
The model file names no subsystems; reactions are grouped by the subsystem or pathway that their identifiers have in BiGG, VMH, KEGG or MetaCyc, so a group may be only a fragment of its pathway.

1. L-Tyrosine:2-oxoglutarate aminotransferase, EC 2.6.1.1, 2.6.1.5, 2.6.1.57
   2-Oxoglutarate + L-Tyrosine ⇌ L-Glutamate + p-hydroxyphenylpyruvate  (cytosol)
   Genes: aalo17_RS07600 or aalo17_RS11410 or aalo17_RS11410 or aalo17_RS12210 or aalo17_RS11525 or aalo17_RS06295 or aalo17_RS11410 or aalo17_RS01820

2. chorismate pyruvate-lyase (4-hydroxybenzoate-forming), EC 4.1.3.40
   Chorismate → 4-Hydroxybenzoate + Pyruvate  (cytosol)

3. all-trans-octaprenyl-diphosphate:4-hydroxybenzoate 3-octaprenyltransferase, EC 2.5.1.-, 2.5.1.39
   4-Hydroxybenzoate + Farnesylfarnesylgeraniol → 3-Octaprenyl-4-hydroxybenzoate + PPi + H+  (cytosol)

4. Chorismate hydroxymutase, EC 5.4.4.2, 5.4.99.6
   Chorismate → Isochorismate  (cytosol)

5. 2-succinyl-5-enolpyruvyl-6-hydroxy-3-cyclohexene-1-carboxylate synthase, EC 2.2.1.9
   Isochorismate + 2-Oxoglutarate + H+ → CO2 + 2-Succinyl-5-enolpyruvyl-6-hydroxy-3-cyclohexene-1-carboxylate  (cytosol)

6. 2-succinyl-6-hydroxy-2,4-cyclohexadiene-1-carboxylate synthase, EC 4.2.99.20
   2-Succinyl-5-enolpyruvyl-6-hydroxy-3-cyclohexene-1-carboxylate → SHCHC + Pyruvate  (cytosol)

7. (1R,6R)-6-hydroxy-2-succinylcyclohexa-2,4-diene-1-carboxylate hydrolyase (2-succinylbenzoate-forming), EC 4.2.1.113
   SHCHC → H2O + Succinylbenzoate  (cytosol)

8. O-Succinylbenzoate:CoA ligase (AMP-forming), EC 6.2.1.26
   Succinylbenzoate + ATP + CoA → PPi + AMP + H+ + Succinylbenzoyl-CoA  (cytosol)

9. rxn03396, EC 1.14.13.-
   2-Octaprenyl-6-methoxyphenol + NADPH + O2 → H2O + NADP + H+ + 2-Octaprenyl-6-methoxy-1,4-benzoquinone  (cytosol)

10. rxn03397_c0, EC 2.1.1.201
   2-Octaprenyl-6-methoxy-1,4-benzoquinone + S-Adenosyl-L-methionine → 2-Octaprenyl-3-methyl-6-methoxy-1,4-benzoquinone + S-Adenosyl-homocysteine + H+  (cytosol)

11. 2-Octaprenyl-3-methyl-6-methoxy-1,4-benzoquinone ,NADPH2:oxygen oxidoreductase, EC 1.14.13.-
   NADPH + O2 + H+ + 2-Octaprenyl-3-methyl-6-methoxy-1,4-benzoquinone → 2-Octaprenyl-3-methyl-5-hydroxy-6-methoxy-1,4-benzoquinone + H2O + NADP  (cytosol)

Genes: aalo17_RS07600, aalo17_RS11410, aalo17_RS12210, aalo17_RS11525, aalo17_RS06295, aalo17_RS01820